One subsystem of target_model_Cluster30_nrps (kaist-sbml/gem), a genome-scale metabolic model of an organism or community that the file does not name: 4 reactions and 9 genes.

- magnesium + Protoporphyrin + ATP + H2O <-> ADP + Phosphate + 3 H+ + Mg-protoporphyrin IX in the cytoplasm. Magnesium-protoporphyrin IX chelatase, encoded by SAP1_RS26165 or SAP1_RS31550 or SAP1_RS33070.
- Cobalt-sirohydrochlorin + 2 H+ <-> Co2+ + sirohydrochlorin in the cytoplasm. sirohydrochlorin cobalt-lyase, encoded by SAP1_RS29345.
- biliverdin(2-) + FAD + Globin + carbon monoxide(1+) + Fe3+ + 3 H2O <-> FADH2 + Hemoglobin + 3 O2 in the cytoplasm. Hemoglobin:oxygen oxidoreductase (alpha-methylene-oxydizing, hydroxylating), encoded by SAP1_RS04930 or SAP1_RS29520 or SAP1_RS30640 or SAP1_RS17230.
- ATP + Cob(I)yrinate a,c diamide <-> Adenosyl cobyrinate diamide + Inorganic triphosphate in the cytoplasm. ATP:cob(I)yrinic acid-a,c-diamide Cobeta-adenosyltransferase, encoded by SAP1_RS14985.

Subsystem: Porphyrin and chlorophyll metabolism